Leaf371 (apachecolab/GEM-Generation-Pipeline): Inositol phosphate metabolism
Organism: an organism or community that the file does not name
5 reactions and 9 genes.

1. Myo Inositol 1 phosphate synthase, EC 5.5.1.4
   D-Glucose 6-phosphate => 1D-myo-Inositol 1-phosphate  (cytosol)
   Genes: WP_062591899.1

2. Myo-inositol 1-phosphatase, EC 3.1.3.25
   H_2O + 1D-myo-Inositol 1-phosphate => Myo-Inositol + Phosphate  (cytosol)
   Genes: WP_062591819.1 or WP_062595803.1 or WP_062595862.1 or WP_062596940.1

3. Inositol 2-dehydrogenase, EC 1.1.1.18
   Myo-Inositol + Nicotinamide adenine dinucleotide => 2-Inosose + H+ + Nicotinamide adenine dinucleotide - reduced  (cytosol)
   Genes: WP_062592077.1 or WP_062596037.1 or WP_062596896.1

4. 1D-myo-inositol-3-phosphate lyase (isomerizing), EC 5.5.1.4
   D-Glucose 6-phosphate <=> 1D-myo-Inositol 3-phosphate  (cytosol)

5. 1D-myo-Inositol 3-phosphate phosphohydrolase, EC 3.1.3.25
   H_2O + 1D-myo-Inositol 3-phosphate => Myo-Inositol + Phosphate  (cytosol)
   Genes: WP_062591819.1 or WP_062596887.1 or WP_062596940.1